Cardiolipin Biosynthesis CL(13:0/17:0/a-21:0/i-21:0) (SMP0195363)

Organism: Homo sapiens
Category: Metabolite Pathway / Metabolic

Summary
Cardiolipin (CL) is an important component of the inner mitochondrial membrane where it constitutes about 20% of the total lipid composition. It is essential for the optimal function of numerous enzymes that are involved in mitochondrial energy metabolism (Wikipedia). Cardiolipin biosynthesis occurs mainly in the mitochondria, but there also exists an alternative synthesis route for CDP-diacylglycerol that takes place in the endoplasmic reticulum. This second route may supplement this pathway. All membrane-localized enzymes are coloured dark green in the image. First, dihydroxyacetone phosphate (or glycerone phosphate) from glycolysis is used by the cytosolic enzyme glycerol-3-phosphate dehydrogenase [NAD(+)] to synthesize sn-glycerol 3-phosphate. Second, the mitochondrial outer membrane enzyme glycerol-3-phosphate acyltransferase esterifies an acyl-group to the sn-1 position of sn-glycerol 3-phosphate to form 1-acyl-sn-glycerol 3-phosphate (lysophosphatidic acid or LPA). Third, the enzyme 1-acyl-sn-glycerol-3-phosphate acyltransferase converts LPA into phosphatidic acid (PA or 1,2-diacyl-sn-glycerol 3-phosphate) by esterifying an acyl-group to the sn-2 position of the glycerol backbone. PA is then transferred to the inner mitochondrial membrane to continue cardiolipin synthesis. Fourth, magnesium-dependent phosphatidate cytidylyltransferase catalyzes the conversion of PA into CDP-diacylglycerol. Fifth, CDP-diacylglycerol--glycerol-3-phosphate 3-phosphatidyltransferase synthesizes phosphatidylglycerophosphate (PGP). Sixth, phosphatidylglycerophosphatase and protein-tyrosine phosphatase dephosphorylates PGP to form phosphatidylglycerol (PG). Last, cardiolipin synthase catalyzes the synthesis of cardiolipin by transferring a phosphatidyl group from a second CDP-diacylglycerol to PG. It requires a divalent metal cation cofactor.

Reactions among these elements
1. Dihydroxyacetone phosphate + NADH => Glycerol 3-phosphate + NAD; catalysed by Glycerol-3-phosphate dehydrogenase [NAD(+)], cytoplasmic (GPD1)

Proteins
Glycerol-3-phosphate dehydrogenase [NAD(+)], cytoplasmic (GPD1, P21695); 1-Acyl-sn-glycerol-3-phosphate acyltransferase epsilon (AGPAT5, Q9NUQ2); Phosphatidate cytidylyltransferase 2 (CDS2, O95674); CDP-diacylglycerol--glycerol-3-phosphate 3-phosphatidyltransferase, mitochondrial (PGS1, Q32NB8); Phosphatidylglycerophosphatase and protein-tyrosine phosphatase 1 (PTPMT1, Q8WUK0); Cardiolipin synthase (CRLS1, Q9UJA2); Glycerol-3-phosphate acyltransferase

Genes in the diagram
GPAM

Metabolites
CDP-DG(a-21:0/i-21:0); Coenzyme A; Cytidine monophosphate; Cytidine triphosphate; Dihydroxyacetone phosphate; Glycerol 3-phosphate; Heptadecanoyl-CoA; Hydrogen Ion; NAD; NADH; PG(16:0/16:0); Phosphate; Pyrophosphate; Tridecanoyl-CoA; Water

References
PMID 16678169, PMID 21173190, PMID 22409430, PMID 16460752, PMID 24549054, PMID 7772607, PMID 14702039, PMID 17974005